One subsystem of JX_bin_16_pep (JianfengLiu1/Biohydrogen_GEMs_iMeta), a genome-scale metabolic model of an organism or community that the file does not name: 3 reactions and 3 genes.
The model file names no subsystems; reactions are grouped by the subsystem or pathway that their identifiers have in BiGG, VMH, KEGG or MetaCyc, so a group may be only a fragment of its pathway.

1. DCMP deaminase, EC 3.5.4.12
   DCMP + H2O + H+ → DUMP + Ammonium  (cytosol)
   Genes: JX_bin_16_GM001511

2. Thymidylate synthase (FAD dependent), EC 2.1.1.148
   DUMP + H+ + 5,10-Methylenetetrahydrofolate + NADPH → DTMP + NADP+ + 5,6,7,8-Tetrahydrofolate  (cytosol)
   Genes: JX_bin_16_GM001115

3. Pyrimidine-nucleoside phosphorylase (cytosine), EC 2.4.2.2
   Cytosine + Alpha-D-Ribose 1-phosphate ⇌ Cytidine + Phosphate  (cytosol)
   Genes: JX_bin_16_GM000104

Subsystem: Pyrimidine metabolism